Zeatin biosynthesis in Arabidopsis thaliana
Subsystem of iRS1597 (opencobra/m_model_collection), a genome-scale metabolic model of Arabidopsis thaliana. It holds 7 reactions and 14 genes.
The model file names no subsystems; reactions are grouped by the subsystem or pathway that their identifiers have in BiGG, VMH, KEGG or MetaCyc, so a group may be only a fragment of its pathway.

reaction | equation | compartment | EC | gene rule | PMID
2-Isopentenyl-diphosphate:ATP delta2-isopentenyltransferase | Dimethylallyl diphosphate + ATP => Isopentenyladenosine-5'-triphosphate + Diphosphate | cytoplasm | - | IPT6 [AT1G25410] or IPT1 [AT1G68460] or IPT8 [AT3G19160] or IPT7 [AT3G23630] or IPT3 [AT3G63110] or IPT4 [AT4G24650] or IPT5 [AT5G19040] | -
R08053 | Isopentenyladenosine-5'-triphosphate + Reduced flavoprotein + Oxygen => H2O + trans-Zeatin riboside triphosphate + Oxidized flavoprotein | cytoplasm | - | CYP735A2 [AT1G67110] or CYP735A1 [AT5G38450] | -
2-Isopentenyl-diphosphate:ADP delta2-isopentenyltransferase | Dimethylallyl diphosphate + ADP => Diphosphate + Isopentenyladenosine-5'-diphosphate | cytoplasm | - | IPT6 [AT1G25410] or IPT1 [AT1G68460] or IPT8 [AT3G19160] or IPT7 [AT3G23630] or IPT3 [AT3G63110] or IPT4 [AT4G24650] or IPT5 [AT5G19040] | -
R08054 | Reduced flavoprotein + Oxygen + Isopentenyladenosine-5'-diphosphate => H2O + trans-Zeatin riboside diphosphate + Oxidized flavoprotein | cytoplasm | - | CYP735A2 [AT1G67110] or CYP735A1 [AT5G38450] | -
R08075_c | UDP-glucose + Zeatin => UDP + H+ + trans-Zeatin-7-beta-D-glucoside | cytoplasm | - | UGT76C2 [AT5G05860] or UGT76C1 [AT5G05870] | -
R08076_c | UDP-glucose + Dihydrozeatin => Dihydrozeatin-O-glucoside + UDP + H+ | cytoplasm | - | UGT85A1 [AT1G22400] or UGT73C1 [AT2G36750] or DOGT1 [AT2G36800] | -
R08055 | Reduced flavoprotein + Oxygen + N6-(delta2-Isopentenyl)-adenosine 5'-monophosphate => trans-Zeatin riboside monophosphate + H2O + Oxidized flavoprotein | cytoplasm | - | CYP735A2 [AT1G67110] or CYP735A1 [AT5G38450] | -